C5-Branched dibasic acid metabolism in Homo sapiens
Subsystem of recon (ImNotaGit/MTA), a genome-scale metabolic model of Homo sapiens. It holds 8 reactions and 3 genes.

1. mesaconate--CoA ligase (ADP-forming), mitochondrial (MECOALm)
   ATP + CoA + Mesaconate <-> ADP + Mesaconyl-CoA + Phosphate  (mitochondrion)
   Genes: SUCLG1 and SUCLA2

2. Mesaconyl-CoA pyruvate-lyase (MESCOALm)
   H2O + Mesaconyl-CoA -> Acetyl-CoA + Pyruvate  (mitochondrion)

3. mesaconate--CoA ligase (GDP-forming) (MECOAS1m)
   CoA + GTP + Mesaconate <-> GDP + Mesaconyl-CoA + Phosphate  (mitochondrion)
   Genes: SUCLG1 and SUCLG2

4. methylglutaconase, mitochondrial (MGACONm)
   L-Citramalyl-CoA <-> H2O + Mesaconyl-CoA  (mitochondrion)

5. Itaconate--CoA ligase (GDP-forming), mitochondrial (ITCOAL1m), EC 6.2.1.4
   CoA + GTP + Itaconate <-> GDP + Itaconyl-CoA + Phosphate  (mitochondrion)
   Genes: SUCLG1 and SUCLG2

6. L-Citramalyl-CoA hydro-lyase, mitochondrial (CITMCOAHm), EC 4.2.1.56
   H2O + Itaconyl-CoA <-> L-Citramalyl-CoA  (mitochondrion)

7. L-Citramalyl-CoA pyruvate-lyase (CITMCOALm), EC 4.1.3.25
   L-Citramalyl-CoA -> Acetyl-CoA + Pyruvate  (mitochondrion)

8. Itaconate--CoA ligase (ADP-forming), mitochondrial (ITCOALm), EC 6.2.1.5
   ATP + CoA + Itaconate <-> ADP + Itaconyl-CoA + Phosphate  (mitochondrion)
   Genes: SUCLG1 and SUCLA2

Genes: SUCLG1, SUCLA2, SUCLG2